Mevalonate Branch of Isoprenoid Biosynthesis in Staphylococcus aureus subsp. aureus JH1
Subsystem of Staphylococcus_aureus_subsp._aureus_JH1_SEED_model (yw595/SEED), a genome-scale metabolic model of Staphylococcus aureus subsp. aureus JH1. It holds 9 reactions and 8 genes.

- H2O + Acetyl-CoA + Acetoacetyl-CoA -> CoA + H+ + HMG-CoA in the cytosol. (S)-3-Hydroxy-3-methylglutaryl-CoA acetoacetyl-CoA-lyase (EC 2.3.3.10), encoded by peg.1036.
- 2 NADPH + 2 H+ + HMG-CoA -> 2 NADP + CoA + Mevalonic acid in the cytosol. (R)-Mevalonate:NADP+ oxidoreductase (CoA acylating) (EC 1.1.1.34), encoded by peg.1035.
- ATP + Mevalonic acid <-> ADP + 5-phosphomevalonate in the cytosol. ATP:(R)-mevalonate 5-phosphotransferase (EC 2.7.1.36), encoded by peg.2418.
- ATP + 5-phosphomevalonate <-> ADP + 5-diphosphomevalonate in the cytosol. ATP:(R)-5-phosphomevalonate phosphotransferase (EC 2.7.4.2), encoded by peg.2416.
- ATP + 5-diphosphomevalonate -> ADP + Phosphate + CO2 + Isopentenyldiphosphate in the cytosol. ATP:(R)-5-diphosphomevalonate carboxy-lyase (dehydrating) (EC 4.1.1.33), encoded by peg.2417.
- Isopentenyldiphosphate <-> DMAPP in the cytosol. Isopentenyl-diphosphate delta3-delta2-isomerase (EC 5.3.3.2), encoded by peg.1862.
- 7 Isopentenyldiphosphate + trans,trans,cis-Geranylgeranyl diphosphate -> 7 PPi + Bactoprenyl diphosphate in the cytosol. di-trans,poly-cis-Decaprenyl-diphosphate:isopentenyl-diphosphate (EC 2.5.1.31), encoded by peg.682.
- Isopentenyldiphosphate + Farnesyldiphosphate -> PPi + trans,trans,cis-Geranylgeranyl diphosphate in the cytosol. Farnesyl diphosphate:Isopentenyl diphosphate farnesyl transferase (EC 2.5.1.-), encoded by peg.682.
- ATP + 4--cytidine5-diphospho-2-C-methyl-D-erythritol <-> ADP + 2-phospho-4--cytidine5-diphospho-2-C-methyl-D-erythritol in the cytosol. ATP: 4-(Cytidine 5'-diphospho)-2-C-methyl-D-erythritol (EC 2.7.1.148), encoded by peg.2197.